One subsystem of Model Exported from COBRA Toolbox (hongzhonglu/yeast_GEM_multi_omics_analysis), a genome-scale metabolic model of Saccharomyces cerevisiae S288C: 22 reactions and 16 genes.

1. ceramide-1 synthase (24C)
   sphinganine + tetracosanoyl-CoA -> ceramide-1 (C24) + CoA + H+  (cytoplasm)
   Genes: LAC1 [YKL008C] and LAG1 [YHL003C] and LIP1 [YMR298W]

2. ceramide-1 hydroxylase (24C)
   ceramide-1 (C24) + H+ + NADPH + oxygen -> ceramide-2' (C24) + H2O + NADP(+)  (cytoplasm)
   Genes: SCS7 [YMR272C]

3. dihydroceramidase
   lignoceric acid + sphinganine <-> ceramide-1 (C24) + H2O  (cytoplasm)
   Genes: YDC1 [YPL087W]
   Note: model.S(611,297) curated (PR #222)

4. ceramide-1 synthase (26C)
   hexacosanoyl-CoA + sphinganine -> ceramide-1 (C26) + CoA + H+  (cytoplasm)
   Genes: LAC1 [YKL008C] and LAG1 [YHL003C] and LIP1 [YMR298W]
   Note: MetaNetX ID curated (PR #220) | alternative MetaNetX ID MNXR110315 (PR #220)

5. ceramide-1 hydroxylase (26C)
   ceramide-1 (C26) + H+ + NADPH + oxygen -> ceramide-2 (C26) + H2O + NADP(+)  (cytoplasm)
   Genes: SUR2 [YDR297W]

6. ceramide-3 synthase (26C)
   ceramide-2 (C26) + H+ + NADPH + oxygen -> ceramide-3 (C26) + H2O + NADP(+)  (cytoplasm)
   Genes: SCS7 [YMR272C]

7. ceramide-4 synthase (26C)
   ceramide-3 (C26) + H+ + NADPH + oxygen -> ceramide-4 (C26) + H2O + NADP(+)  (cytoplasm)
   Genes: SCS7 [YMR272C]

8. dihydroceramidase
   ceramide-2 (C26) + H2O -> cerotic acid + phytosphingosine  (cytoplasm)
   Genes: YDC1 [YPL087W]
   Note: model.S(611,300) curated (PR #222)

9. dihydroceramidase
   cerotic acid + sphinganine <-> ceramide-1 (C26) + H2O  (cytoplasm)
   Genes: YDC1 [YPL087W]
   Note: model.S(611,298) curated (PR #222)

10. ceramide-1 hydroxylase (26C)
   ceramide-1 (C26) + H+ + NADPH + oxygen -> ceramide-2' (C26) + H2O + NADP(+)  (cytoplasm)
   Genes: SCS7 [YMR272C]

11. ceramide-2 synthase (24C)
   phytosphingosine + tetracosanoyl-CoA -> ceramide-2 (C24) + CoA + H+  (cytoplasm)
   Genes: LAC1 [YKL008C] and LAG1 [YHL003C] and LIP1 [YMR298W]

12. ceramide-3 synthase (24C)
   ceramide-2 (C24) + H+ + NADPH + oxygen -> ceramide-3 (C24) + H2O + NADP(+)  (cytoplasm)
   Genes: SCS7 [YMR272C]

13. ceramide-4 synthase (24C)
   ceramide-3 (C24) + H+ + NADPH + oxygen -> ceramide-4 (C24) + H2O + NADP(+)  (cytoplasm)
   Genes: SCS7 [YMR272C]

14. dihydroceramidase
   ceramide-2 (C24) + H2O -> lignoceric acid + phytosphingosine  (cytoplasm)
   Genes: YDC1 [YPL087W]
   Note: model.S(611,299) curated (PR #222)

15. ceramide-2 synthase (26C)
   hexacosanoyl-CoA + phytosphingosine -> ceramide-2 (C26) + CoA + H+  (cytoplasm)
   Genes: LAC1 [YKL008C] and LAG1 [YHL003C] and LIP1 [YMR298W]
   Note: MetaNetX ID curated (PR #220) | alternative MetaNetX ID MNXR110323 (PR #220)

16. sphingolipid long chain base kinase (phytosphingosine)
   ATP + phytosphingosine -> ADP + H+ + phytosphingosine 1-phosphate  (cytoplasm)
   Genes: LCB5 [YLR260W] or LCB4 [YOR171C]

17. Phytosphingosine phosphate lyase
   phytosphingosine 1-phosphate -> 2-hydroxyhexadecanal + O-phosphoethanolamine  (cytoplasm)
   Genes: DPL1 [YDR294C]

18. serine palmitotransferase
   H+ + L-serine + palmitoyl-CoA -> 3-ketosphinganine + CO2 + CoA  (cytoplasm)
   Genes: LCB1 [YMR296C] and SAC1 [YKL212W] and LCB2 [YDR062W] and ORM1 [YGR038W] and ORM2 [YLR350W] and TSC3 [YBR058C-A]
   Note: model.S(602,761) curated (PR #222)

19. sphingolipid long chain base kinase (sphinganine)
   ATP + sphinganine -> ADP + H+ + sphinganine 1-phosphate  (cytoplasm)
   Genes: LCB5 [YLR260W] or LCB4 [YOR171C]

20. sphinganine phosphate lyase
   sphinganine 1-phosphate -> hexadecanal + O-phosphoethanolamine  (cytoplasm)
   Genes: DPL1 [YDR294C]

21. 2-Propyn-1-al:NAD+ oxidoreductase
   H2O + NAD + 2-Propynal <-> 2 H+ + NADH + Propynoate  (cytoplasm)
   Genes: HFD1 [YMR110C]
   Note: added after new annotation (PR #142)

22. 3alpha,7alpha-Dihydroxy-5beta-cholestan-26-al:NAD+ oxidoreductase
   H2O + NAD + 3alpha,7alpha-Dihydroxy-5beta-cholestan-26-al <-> 2 H+ + NADH + 3alpha,7alpha-Dihydroxy-5beta-cholestanate  (cytoplasm)
   Genes: HFD1 [YMR110C]
   Note: added after new annotation (PR #142)

Subsystem: Sphingolipid metabolism